Lactobacillus delbrueckii subsp. lactis DSM 20072 (Tjmoutinho/Lactobacillus): Histidine metabolism
Organism: Lactobacillus delbrueckii subsp. lactis DSM 20072
6 reactions and 7 genes.
The model file names no subsystems; reactions are grouped by the subsystem or pathway that their identifiers have in BiGG, VMH, KEGG or MetaCyc, so a group may be only a fragment of its pathway.

1. beta-Alanyl-N(pai)-methyl-L-histidine hydrolase, EC 3.4.13.20, 3.4.13.5
   H2O + Anserine ⇌ beta-Alanine + 1-Methylhistidine  (cytosol)
   Genes: 888027_._3_._peg_._499 or 888027_._3_._peg_._588

2. N-Formyl-L-aspartate amidohydrolase, EC 3.5.1.15, 3.5.1.8
   H2O + N-Formyl-L-aspartate ⇌ L-Aspartate + Formate  (cytosol)
   Genes: 888027_._3_._peg_._1274

3. N-Formimino-L-glutamate formiminohydrolase, EC 3.5.3.8
   L-Glutamate + Formamide → H2O + N-Formimino-L-glutamate  (cytosol)
   Genes: 888027_._3_._peg_._382

4. 5-Formiminotetrahydrofolate:L-glutamate N-formiminotransferase, EC 2.1.2.5
   L-Glutamate + 5-Formiminotetrahydrofolate ⇌ Tetrahydrofolate + N-Formimino-L-glutamate  (cytosol)
   Genes: 888027_._3_._peg_._358

5. L-histidine carboxy-lyase (histamine-forming), EC 4.1.1.22, 4.1.1.28
   H+ + L-Histidine ⇌ CO2 + Histamine  (cytosol)
   Genes: 888027_._3_._peg_._1437

6. D-erythro-1-(Imidazol-4-yl)glycerol 3-phosphate hydro-lyase, EC 4.2.1.19
   D-erythro-imidazol-glycerol-phosphate → H2O + imidazole acetol-phosphate  (cytosol)
   Genes: 888027_._3_._peg_._293